Fatty acid oxidation in Staphylococcus aureus M0367
Subsystem of AGORA2 Staphylococcus aureus M0367, a genome-scale metabolic model of Staphylococcus aureus M0367, version 2.01. It holds 9 reactions and 8 genes.

- Acetyl-CoA + Butanoyl-CoA <-> 3-Oxohexanoyl-CoA + CoA in the cytosol. acetyl-CoA C-acyltransferase (butanoyl-CoA) (r) (EC 2.3.1.16), encoded by (UI1_RS09950 or UI1_RS09345 or UI1_RS10990) or (UI1_RS10990 or UI1_RS09950).
- Acetyl-CoA + Hexanoyl-CoA (n-C6:0CoA) <-> 3-Oxooctanoyl-CoA + CoA in the cytosol. acetyl-CoA C-acyltransferase (hexanoyl-CoA) (r) (EC 2.3.1.16), encoded by UI1_RS09345 or UI1_RS10990 or UI1_RS09950.
- Acetyl-CoA + Octanoyl-CoA (n-C8:0CoA) <-> 3-Oxodecanoyl-CoA + CoA in the cytosol. acetyl-CoA C-acyltransferase (octanoyl-CoA) (r) (EC 2.3.1.16), encoded by UI1_RS09950 or UI1_RS09345 or UI1_RS10990.
- Acetyl-CoA + Decanoyl-CoA (n-C10:0CoA) <-> 3-Oxododecanoyl-CoA + CoA in the cytosol. acetyl-CoA C-acyltransferase (decanoyl-CoA) (r) (EC 2.3.1.16), encoded by UI1_RS09950 or UI1_RS09345 or UI1_RS10990.
- Acetyl-CoA + Dodecanoyl-CoA (n-C12:0CoA) <-> 3-Oxotetradecanoyl-CoA + CoA in the cytosol. acetyl-CoA C-acyltransferase (dodecanoyl-CoA) (r) (EC 2.3.1.16), encoded by UI1_RS09950 or UI1_RS10990 or UI1_RS09345.
- Acetyl-CoA + Tetradecanoyl-CoA (n-C14:0CoA) <-> 3-oxopalmitoyl-CoA(4-) + CoA in the cytosol. acetyl-CoA C-acyltransferase (tetradecanoyl-CoA) (r) (EC 2.3.1.16), encoded by UI1_RS09345 or UI1_RS10990 or UI1_RS09950.
- Acetyl-CoA + ATP + Bicarbonate -> ADP + H+ + Malonyl-CoA + phosphate in the cytosol. Acetyl Coenzyme A Carboxylase (EC 6.4.1.2), encoded by UI1_RS16300 or UI1_RS16305.
- acyl carrier protein + Malonyl-CoA <-> CoA + Malonyl-[acyl-carrier protein] in the cytosol. Malonyl Coenzyme A-Acp Transacylase (EC 2.3.1.85), encoded by UI1_RS14120.
- acyl carrier protein + Acetyl-CoA <-> Acetyl-ACP + CoA in the cytosol. Acetyl Coenzyme A Acp Transacylase (EC 2.3.1.38), encoded by UI1_RS12915 and UI1_RS12910.